SRR9274678.asm1 (Gibbons-Lab/2021_microbiome_course_data): Butanoate metabolism
Organism: an organism or community that the file does not name
15 reactions and 9 genes.
The model file names no subsystems; reactions are grouped by the subsystem or pathway that their identifiers have in BiGG, VMH, KEGG or MetaCyc, so a group may be only a fragment of its pathway.

reaction | equation | compartment | EC | gene rule | PMID
ALCD4y: Alcohol dehydrogenase (butanol) NADP depnedent | Butanol + NADP+ -> Butanal + H+ + NADPH | cytosol | 1.1.1.-, 1.1.1.1, 1.1.1.188, 1.1.1.2, 1.1.1.21 | k141_63_17 | -
BTS: Butanol synthase | Butanal + H+ + NADH <-> 1-Butanol + NAD+ | cytosol | 1.1.1.- | k141_63_17 | -
BTS_nadph: Butanol synthase (NADPH) | Butanal + H+ + NADPH -> 1-Butanol + NADP+ | cytosol | 1.1.1.-, 1.1.1.1, 1.1.1.188, 1.1.1.2, 1.1.1.21 | k141_63_110 or k141_63_17 | -
BDH: 3-HYDROXYBUTYRATE-DEHYDROGENASE-RXN | (R)-3-Hydroxybutanoate + NAD+ <-> Acetoacetate + H+ + NADH | cytosol | 1.1.1.30 | k141_77_38 | -
BNOCA | Butanoyl-CoA + H+ + NADPH -> Butanal + CoA + NADP+ | cytosol | - | k141_63_17 | -
BTCOARx: Butyryl-coA reductase (NADH) | Butanoyl-CoA + H+ + NADH -> Butanal + CoA + NAD+ | cytosol | 1.2.1.10, 1.2.1.57, 1.2.1.87 | k141_63_17 | -
BTDD_RR: R R  butanediol dehydrogenase | R R 2 3 Butanediol + NAD+ <-> R Acetoin + H+ + NADH | cytosol | 1.1.1.4 | k141_63_13 | -
ACTD: Acetoin dehydrogenase | R Acetoin + NAD+ -> Diacetyl + H+ + NADH | cytosol | 1.1.1.303 | k141_71_5 | -
ACTDa: Acetoin dehydrogenase | R Acetoin + NADP+ -> Diacetyl + H+ + NADPH | cytosol | - | k141_71_5 | -
BUTKr: Butyrate kinase | ATP + Butyrate (n-C4:0) <-> ADP + Butanoyl phosphate | cytosol | 2.7.2.7 | - | -
PBUTT: Phosphate butyryltransferase | Butanoyl-CoA + Phosphate <-> Butanoyl phosphate + CoA | cytosol | 2.3.1.19 | k141_29_7 | -
HBCO_nadp: 3-Hydroxybutanoyl-CoA:NADP+ oxidoreductase | Acetoacetyl-CoA + H+ + NADPH <-> (S)-3-Hydroxybutanoyl-CoA + NADP+ | cytosol | 1.1.1.157, 1.1.1.35 | k141_24_26 | -
HCO3E: HCO3 equilibration reaction | CO2 + H2O <-> H+ + Bicarbonate | cytosol | 4.2.1.1 | k141_61_5 (can also be spontaneous) | -
HMGL_2 | Hydroxymethylglutaryl CoA -> Acetoacetate + Acetyl-CoA | cytosol | - | k141_24_26 | -
AAAN | Acetaldehyde + Acetyl-CoA + H+ + NADH <-> S-acetoin + CoA + NAD+ | cytosol | - | k141_14_27 | -